# Cardiolipin Biosynthesis CL(10:0/10:0/14:1(9Z)/28:1(9Z)) (SMP0002729, PW003527)

Organism: Saccharomyces cerevisiae
Category: Metabolite Pathway / Metabolic

## Summary
The biosynthesis of cardiolipin (CL) begins in the endoplasmic reticulum. Glycerone phosphate interacts with an NADPH resulting in the release of NADP and glycerol 3-phosphate. Glycerol 3-phosphate reacts with glycerol-3-phosphate O-acyltransferase resulting in the release of 1-acyl-sn-glycerol 3-phosphate (lysophosphatidic acid or LysoPA). The resulting compound reacts with an acyl-CoA via lysophosphatidate acyltransferase, resulting in the release of a phosphatidic acid (PA or 1,2-diacyl-sn-glycerol 3-phosphate). Phosphatidic acid is transported to the mitochondrial outer membrane. Once in, it gets transported into the mitochondrial inner membrane. The phosphatidic acid reacts with cytidine triphosphate through a phosphatidate cytidyltransferase resulting in the release of a CDP-diacylglycerol (CDP-DG). The resulting compound reacts with a glycerol 3-phosphate through a CDP-diacylglycerol-glycerol-3-phosphate 3-phosphatidyltransferase resulting in the release of cytidine monophosphate and phosphatidylglycerophosphate (PGP). PGP reacts with phosphatidylglycerophosphatase GEP4 resulting in the release of phosphatidylglycerol (PG). PG reacts with a CDP-DG through a cardiolipin synthase resulting in the release of CL and cytidine monophosphate. Cardiolipin remodelling begins with the removal of an acyl chain to form 1-monolysocardiolipin (1-MLCL) via the lipase Cld1p. This is followed by the enzyme Taz1p transferring an acyl chain from a phospholipid (e.g. phosphatidylcholine) to reform cardiolipin.

## Reactions and transport
1. Hydrogen Ion + Glycerone phosphate + NADPH => NADP + Glycerol 3-phosphate
2. (2E)-Hexadecenoyl-CoA + Glycerol 3-phosphate => Coenzyme A + 1-palmitoylglycerol 3-phosphate; catalyst: Glycerol-3-phosphate O-acyltransferase (GPT2, SCT1)
3. Palmityl-CoA + 1-palmitoylglycerol 3-phosphate => Coenzyme A + PA(10:0/10:0); catalyst: oleoyl-CoA: lysophosphatidate acyltransferase (LOA1, ALE1, TGL4, SLC1, TGL5)
4. Transport: PA(10:0/10:0) [Mitochondrial Outer Membrane] => PA(10:0/10:0) [Inner Membrane]; transporter: Ups1/Mdm35p heterodimer (UPS1, MDM35)
5. Transport: PA(10:0/10:0) [Endoplasmic Reticulum] => PA(10:0/10:0) [Mitochondrial Outer Membrane]; transporter: ERMES COMPLEX (MMM1, MDM12, MDM10, MDM34)
6. Cytidine triphosphate + Hydrogen Ion + PA(10:0/10:0) => CDP-DG(10:0/10:0) + Pyrophosphate; catalyst: Phosphatidate cytidylyltransferase (CDS1, TAM41); EC 2.7.7.41
7. CDP-DG(10:0/10:0) + Glycerol 3-phosphate => Cytidine monophosphate + PGP(10:0/10:0) + Hydrogen Ion; catalyst: CDP-diacylglycerol--glycerol-3-phosphate 3-phosphatidyltransferase (PGS1); EC 2.7.8.5
8. PGP(10:0/10:0) + Water => PG(10:0/10:0) + Phosphate; catalyst: Phosphatidylglycerophosphatase GEP4, mitochondrial (GEP4); EC 3.1.3.27
9. PG(10:0/10:0) + CDP-DG(14:1(9Z)/28:1(9Z)) => Cytidine monophosphate + Hydrogen Ion + CL(10:0/10:0/14:1(9Z)/28:1(9Z)); catalyst: Cardiolipin synthase (CMP-forming) (CRD1); EC 2.7.8.41
10. CL(10:0/10:0/14:1(9Z)/28:1(9Z)) => CL(10:0/10:0/14:1(9Z)/28:1(9Z)) (the change is not specified)
11. CL(10:0/10:0/14:1(9Z)/28:1(9Z)) => 1-MLCL(0:0/10:0/10:0/14:1(9Z)); catalyst: lipase Cldp1 (CENPK1137D_3078)
12. 1-MLCL(0:0/10:0/10:0/14:1(9Z)) => 2-MLCL(10:0/10:0/14:1(9Z)/0:0)
13. 2-MLCL(10:0/10:0/14:1(9Z)/0:0) => 2-MLCL(10:0/10:0/14:1(9Z)/0:0) (the change is not specified)
14. 2-MLCL(10:0/10:0/14:1(9Z)/0:0) => CL(10:0/10:0/14:1(9Z)/28:1(9Z)); catalyst: transacylase Taz1p (CENPK1137D_1833)

## Proteins
Glycerol-3-phosphate O-acyltransferase 2 (GPT2, P36148); Glycerol-3-phosphate O-acyltransferase 1 (SCT1, P32784); acyl-CoA:lyso-phospholipid acyltransferase (ALE1, Q08548); Probable 1-acyl-sn-glycerol-3-phosphate acyltransferase (SLC1, P33333); Lipase 4 (TGL4, P36165); Lysophosphatidic acid:oleoyl-CoA acyltransferase 1 (LOA1, Q06508); Lipase 5 (TGL5, Q12043); CDP-diacylglycerol--glycerol-3-phosphate 3-phosphatidyltransferase (PGS1, P25578); Phosphatidate cytidylyltransferase, mitochondrial (TAM41, P53230); Phosphatidylglycerophosphatase GEP4, mitochondrial (GEP4, P38812); Protein UPS1, mitochondrial (UPS1, Q05776); Mitochondrial distribution and morphology protein 34 (MDM34, P53083); Phosphatidate cytidylyltransferase (CDS1, P38221); Mitochondrial distribution and morphology protein 35 (MDM35, O60200); Maintenance of mitochondrial morphology protein 1 (MMM1, P41800); Mitochondrial distribution and morphology protein 10 (MDM10, P18409); Mitochondrial distribution and morphology protein 12 (MDM12, Q92328); Cardiolipin synthase (CMP-forming) (CRD1, Q07560); lipase Cldp1 (CENPK1137D_3078, N1P9W4); transacylase Taz1p (CENPK1137D_1833, N1NWI7)

## Metabolites
(2E)-Hexadecenoyl-CoA; 1-MLCL(0:0/10:0/10:0/14:1(9Z)); 1-palmitoylglycerol 3-phosphate; 2-MLCL(10:0/10:0/14:1(9Z)/0:0); CDP-DG(10:0/10:0); CDP-DG(14:1(9Z)/28:1(9Z)); CL(10:0/10:0/14:1(9Z)/28:1(9Z)); Coenzyme A; Cytidine monophosphate; Cytidine triphosphate; Glycerol 3-phosphate; Glycerone phosphate; Hydrogen Ion; NADP; NADPH; PA(10:0/10:0); PG(10:0/10:0); PGP(10:0/10:0); Palmityl-CoA; Phosphate; Pyrophosphate; Water

## References
PMID 8196651, PMID 7961476, PMID 15210723, PMID 7476212, PMID 8789261, PMID 9169874, PMID 11544256, PMID 8196765, PMID 24374639, PMID 7608137, PMID 1332308, PMID 8972579, PMID 8203164